bg11-EX_photon_e478.046-treatment_1h_31.5Context_Model (extrevaro/e-merlin): Vitamins and Cofactor Biosynthesis
Organism: an organism or community that the file does not name
4 reactions and 2 genes.
The model file names no subsystems; reactions are grouped by the subsystem or pathway that their identifiers have in BiGG, VMH, KEGG or MetaCyc, so a group may be only a fragment of its pathway.

1. Cob(II)yrinic acid a,c-diamide reductase
   NADH + 2 Cob(II)yrinate a,c diamide -> H+ + NAD+ + 2 Cob(I)yrinate a,c diamide  (cytosol)

2. Adenosylcobinamide-phosphate synthase, EC 6.3.1.10
   ATP C10H12N5O13P3 + Adenosyl-cobyric acid + 1-Aminopropan-2-ol -> ADP C10H12N5O10P2 + H+ + Phosphate + Adenosyl cobinamide  (cytosol)
   Genes: SGL_RS12265

3. Adenosylcobinamide-phosphate synthase, EC 6.3.1.10
   ATP C10H12N5O13P3 + Adenosyl-cobyric acid + D-1-Aminopropan-2-ol O-phosphate -> ADP C10H12N5O10P2 + H+ + Adenosyl cobinamide phosphate + Phosphate  (cytosol)
   Genes: SGL_RS12265

4. Phosphopantothenate-cysteine ligase, EC 6.3.2.5
   CTP C9H12N3O14P3 + L-Cysteine + D-4'-Phosphopantothenate -> H+ + Phosphate + CDP C9H12N3O11P2 + N-((R)-4-Phosphopantothenoyl)-L-cysteine  (cytosol)
   Genes: SGL_RS08945